Secondary Metabolites: Cysteine Biosynthesis from Serine (SMP0466240)

Organism: Bacteroides eggerthii 1_2_48FAA
Category: Metabolite Pathway / Metabolic
Propagated by homology from SMP0000993

Summary:
The pathway starts with a 3-phosphoglyceric acid interacting with an NAD driven D-3-phosphoglycerate dehydrogenase / α-ketoglutarate reductase resulting in an NADH, a hydrogen ion and a phosphohydroxypyruvic acid. This compound then interacts with an L-glutamic acid through a 3-phosphoserine aminotransferase / phosphohydroxythreonine aminotransferase resulting in a oxoglutaric acid and a DL-D-phosphoserine. The latter compound then interacts with a water molecule through a phosphoserine phosphatase resulting in a phosphate and an L-serine. The L-serine interacts with an acetyl-coa through a serine acetyltransferase resulting in a release of a Coenzyme A and a O-Acetylserine. The O-acetylserine then interacts with a hydrogen sulfide through a O-acetylserine sulfhydrylase A resulting in an acetic acid, a hydrogen ion and an L-cysteine